N-GLYCAN METABOLISM in an organism or community that the file does not name
Subsystem of reduced_model_ZeLa_P2_Bio145 (LewisLabUCSD/iCHO3K), a genome-scale metabolic model of an organism or community that the file does not name. It holds 28 reactions and 29 genes.

1. UDP-GlcNAc:betaGal beta-1,3-N-acetylglucosaminyltransferase 3, Golgi apparatus (B3GNT38g)
   udpgalactose + d-galactosyl-n-acylsphingosine -> H+ + udp c9h11n2o12p2 + digalactosylceramide  (Golgi apparatus)
   Genes: A4galt

2. Glycolipid 1,6-alpha-D-mannosyltransferase (CHO) (G16MT)
   gdp-d-mannose + alpha-d-mannosyl-beta-d-mannosyl-diacylchitobiosyldiphosphodolichol -> H+ + gdp c10h12n5o11p2 + (alpha-d-mannosyl)2-beta-d-mannosyl-diacetylchitobiosyldiphosphodolichol  (cytosol)

3. Glycolipid 1,2-alpha-D-mannosyltransferase (G12MT1)
   gdp-d-mannose + (alpha-d-mannosyl)2-beta-d-mannosyl-diacetylchitobiosyldiphosphodolichol -> H+ + gdp c10h12n5o11p2 + (alpha-d-mannosyl)3-beta-d-mannosyl-diacetylchitodiphosphodolichol  (cytosol)
   Genes: Alg11 or LOC100765573

4. Glycolipid 1,2-alpha-D-mannosyltransferase (G12MT2)
   gdp-d-mannose + (alpha-d-mannosyl)3-beta-d-mannosyl-diacetylchitodiphosphodolichol -> H+ + gdp c10h12n5o11p2 + (alpha-d-mannosyl)4-beta-d-mannosyl-diacetylchitobiosyldiphosphodolichol  (cytosol)
   Genes: Alg11 or LOC100765573

5. GAUGE-R06128
   gdp-d-mannose + (glcnac)2 (man)4 (pp-dol)1 <-> gdp c10h12n5o11p2 + (alpha-d-mannosyl)4-beta-d-mannosyl-diacetylchitobiosyldiphosphodolichol  (cytosol)

6. glycosylasparaginase, lysosomal (GASNASE2ly)
   h2o + n-acetyl-beta-d-glucosaminyl-1,2-alpha-d-mannosyl-1,3-(n-acetyl-beta-d-glucosaminyl-1,2-alpha-d-mannosyl-1,6)-(n-acetyl-beta-d-glucosaminyl-1,4)-beta-d-mannosyl-1,4-n-acetyl-beta-d-glucosaminyl-r -> n2m2nmasn (w/o peptide linkage) + protein-linked asparagine residue (n-glycosylation site)  (lysosome)
   Genes: Aga

7. endo-beta-N-acetylglucosaminidase, lysosomal (ENGASE2ly)
   h2o + n2m2nmasn (w/o peptide linkage) -> n-acetyl-d-glucosamine + reducing glcnac removed form of n2m2nmasn (w/o peptide)  (lysosome)

8. beta-N-acetylhexosaminidase, lysosomal (AHEXASE2ly)
   3 h2o + reducing glcnac removed form of n2m2nmasn (w/o peptide) -> 3 n-acetyl-d-glucosamine + (alpha-d-mannosyl)2-beta-d-mannosyl-n-acetylglucosamine  (lysosome)
   Genes: LOC100756663 or LOC100756951 or LOC100766960 or Hexa or Hexd

9. alpha-mannosidase, lysosomal (A_MANASEly)
   2 h2o + (alpha-d-mannosyl)2-beta-d-mannosyl-n-acetylglucosamine -> 2 d-mannose + beta-1,4-mannose-n-acetylglucosamine  (lysosome)
   Genes: Man2b1 or Man2b2

10. beta-mannosidase, lysosomal (B_MANNASEly)
   h2o + beta-1,4-mannose-n-acetylglucosamine -> n-acetyl-d-glucosamine + d-mannose  (lysosome)
   Genes: Manba or LOC103159932

11. glycosylasparaginase, lysosomal (GASNASEly)
   h2o + de-fuc form of pa6 -> de-fuc form of pa6 (w/o peptide linkage) + protein-linked asparagine residue (n-glycosylation site)  (lysosome)
   Genes: Aga

12. endo-beta-N-acetylglucosaminidase, lysosomal (ENGASEly)
   h2o + de-fuc form of pa6 (w/o peptide linkage) -> n-acetyl-d-glucosamine + de-fuc, reducing glcnac removed form of pa6 (w/o peptide linkage)  (lysosome)

13. sialidase, lysosomal (SIAASEly)
   2 h2o + de-fuc, reducing glcnac removed form of pa6 (w/o peptide linkage) -> de-fuc, reducing glcnac removed, de-sia form of pa6 (w/o peptide linkage) + 2 n-acetylneuraminate  (lysosome)
   Genes: Galns and Glb1 and Neu1 and Ctsa

14. beta-galactosidase, lysosomal (GALASE1ly)
   2 h2o + de-fuc, reducing glcnac removed, de-sia form of pa6 (w/o peptide linkage) -> de-fuc, reducing glcnac removed, de-sia, de-gal form of pa6 (w/o peptide linkage) + 2 d-galactose  (lysosome)
   Genes: (Galns and Glb1 and Ctsa) or (Glb1 and Ctsa)

15. beta-N-acetylhexosaminidase, lysosomal (AHEXASEly)
   2 h2o + de-fuc, reducing glcnac removed, de-sia, de-gal form of pa6 (w/o peptide linkage) -> 2 n-acetyl-d-glucosamine + (alpha-d-mannosyl)2-beta-d-mannosyl-n-acetylglucosamine  (lysosome)
   Genes: LOC100756663 or LOC100756951 or LOC100766960 or Hexa or Hexd

16. GAUGE-R06238
   gdp-d-mannose + alpha-d-mannosyl-beta-d-mannosyl-diacylchitobiosyldiphosphodolichol <-> gdp c10h12n5o11p2 + (glcnac)2 (man)3 (pp-dol)1  (cytosol)
   Genes: Alg2

17. GDP-Man:Man3GlcNAc2-PP-dolichol alpha-1,2-mannosyltransferase (EC 2.4.1.131) (GAUGE-R06127)
   2 gdp-d-mannose + (glcnac)2 (man)3 (pp-dol)1 <-> 2 H+ + 2 gdp c10h12n5o11p2 + (glcnac)2 (man)4 (pp-dol)1  (cytosol)
   Genes: LOC100765573 or Alg11

18. Mannosyl (Alpha-1,6-)-Glycoprotein Beta-1,6-N-Acetyl-Glucosaminyltransferase (MNSERGALTg)
   udp-n-acetyl-d-glucosamine + nmser -> udp c9h11n2o12p2 + n2mser  (Golgi apparatus)
   Genes: Mgat5b

19. CMP-N-acetylneuraminate:beta-D-galactosyl-(1->4)-N-acetyl-beta-D-glucosamine alpha-(2->6)-N-acetylneuraminyltransferase (ST6GALGNFTg)
   cmp-n-acetylneuraminate + galactosyl, n-acetylglucosaminyl, fucosyl-polypeptide -> cmp c9h12n3o8p + n-acetylneuraminate, galactosyl, n-acetylglucosaminyl, fucosyl-polypeptide  (Golgi apparatus)
   Genes: St6gal1 or St6gal2

20. Dolichyl beta-D-glucosyl phosphate flippase (CHO) (DOLGLCP_ter)
   dolichyl beta-d-glucosyl phosphate [cytosol] -> dolichyl beta-d-glucosyl phosphate [endoplasmic reticulum]

21. Dolichyl-beta-D-glucosyl-phosphate dolichylphosphohydrolase (CHO) (DOLGPP_er)
   h2o + dolichyl beta-d-glucosyl phosphate -> H+ + d-glucose + dolichyl phosphate(2-)  (endoplasmic reticulum)

22. dolichol phosphate flippase (CHO) (DOLP_ter)
   dolichyl phosphate(2-) [endoplasmic reticulum] -> dolichyl phosphate(2-) [cytosol]

23. Dolichyl-phosphate D-mannosyltransferase (CHO) (DOLPMT)
   gdp-d-mannose + dolichyl phosphate(2-) -> gdp c10h12n5o11p2 + dolichyl phosphate d-mannose  (cytosol)
   Genes: Dpm3 and Dpm2 and Dpm1

24. dolichol-phosphate mannose flippase (CHO) (DOLMANP_ter)
   dolichyl phosphate d-mannose [cytosol] -> dolichyl phosphate d-mannose [endoplasmic reticulum]

25. UDPglucose:dolichyl-phosphate beta-D-glucosyltransferase (CHO) (UDPDOLPT), EC 2.4.1.117
   dolichyl phosphate(2-) + udpglucose -> udp c9h11n2o12p2 + dolichyl beta-d-glucosyl phosphate  (cytosol)
   Genes: Alg5

26. decaprenyl-diphosphate synthase (DPPS), EC 2.5.1.91
   7 isopentenyl diphosphate + farnesyl diphosphate -> 7 diphosphate + all trans decaprenyl diphosphate  (cytosol)
   Genes: Pdss1 and Pdss2

27. farnesyltranstransferase (trans,trans,cis-geranylgeranyl diphosphate-generating) (FT), EC 2.5.1.-
   isopentenyl diphosphate + farnesyl diphosphate -> diphosphate + trans,trans,cis-geranylgeranyl diphosphate  (cytosol)
   Genes: Ggps1

28. (2E, 6E)-Farnesyl Diphosphate Synthase (HMR_1532)
   diphosphate + trans,trans,cis-geranylgeranyl diphosphate <-> dimethylallyl diphosphate + farnesyl diphosphate  (cytosol)
   Genes: Ggps1 or Fdps